Model Exported from COBRA Toolbox (emilpaulitz/PCM): MetaCyc:plaunotol biosynthesis
Organism: an organism or community that the file does not name
18 reactions and 8 genes.

1. geranylgeranyl pyrophosphate synthetase d0 (GPPS_h_EXP_1), EC 2.5.1.29
   [PR0101] Isopentenyl_diphosphate + [PR010301] trans_trans-Farnesyl_diphosphate + 7.83586 prot_G00570 => Diphosphate, Pyrophosphate + Geranylgeranyl_diphosphate  (chloroplast)
   Genes: ATTanz_1_2G18870

2. geranylgeranyl_pyrophosphate_synthetase_d0 (reversible) (GPPS_h_REV_EXP_1), EC 2.5.1.29
   Diphosphate, Pyrophosphate + Geranylgeranyl_diphosphate + 7.83586 prot_G00570 => [PR0101] Isopentenyl_diphosphate + [PR010301] trans_trans-Farnesyl_diphosphate  (chloroplast)
   Genes: ATTanz_1_2G18870

3. geranylgeranyl pyrophosphate synthetase d0 (GPPS_h_EXP_2), EC 2.5.1.29
   [PR0101] Isopentenyl_diphosphate + [PR010301] trans_trans-Farnesyl_diphosphate + 8.15 prot_G00792 => Diphosphate, Pyrophosphate + Geranylgeranyl_diphosphate  (chloroplast)
   Genes: ATTanz_1_3G23550

4. geranylgeranyl_pyrophosphate_synthetase_d0 (reversible) (GPPS_h_REV_EXP_2), EC 2.5.1.29
   Diphosphate, Pyrophosphate + Geranylgeranyl_diphosphate + 8.15 prot_G00792 => [PR0101] Isopentenyl_diphosphate + [PR010301] trans_trans-Farnesyl_diphosphate  (chloroplast)
   Genes: ATTanz_1_3G23550

5. geranylgeranyl pyrophosphate synthetase d0 (GPPS_h_EXP_3), EC 2.5.1.29
   [PR0101] Isopentenyl_diphosphate + [PR010301] trans_trans-Farnesyl_diphosphate + 8.1649 prot_G00804 => Diphosphate, Pyrophosphate + Geranylgeranyl_diphosphate  (chloroplast)
   Genes: ATTanz_1_3G23600

6. geranylgeranyl_pyrophosphate_synthetase_d0 (reversible) (GPPS_h_REV_EXP_3), EC 2.5.1.29
   Diphosphate, Pyrophosphate + Geranylgeranyl_diphosphate + 8.1649 prot_G00804 => [PR0101] Isopentenyl_diphosphate + [PR010301] trans_trans-Farnesyl_diphosphate  (chloroplast)
   Genes: ATTanz_1_3G23600

7. geranylgeranyl pyrophosphate synthetase d0 (GPPS_h_EXP_4), EC 2.5.1.29
   [PR0101] Isopentenyl_diphosphate + [PR010301] trans_trans-Farnesyl_diphosphate + 8.09242 prot_G00722 => Diphosphate, Pyrophosphate + Geranylgeranyl_diphosphate  (chloroplast)
   Genes: ATTanz_1_3G38380

8. geranylgeranyl_pyrophosphate_synthetase_d0 (reversible) (GPPS_h_REV_EXP_4), EC 2.5.1.29
   Diphosphate, Pyrophosphate + Geranylgeranyl_diphosphate + 8.09242 prot_G00722 => [PR0101] Isopentenyl_diphosphate + [PR010301] trans_trans-Farnesyl_diphosphate  (chloroplast)
   Genes: ATTanz_1_3G38380

9. geranylgeranyl pyrophosphate synthetase d0 (GPPS_h_EXP_5), EC 2.5.1.29
   [PR0101] Isopentenyl_diphosphate + [PR010301] trans_trans-Farnesyl_diphosphate + 8.45076 prot_G00951 => Diphosphate, Pyrophosphate + Geranylgeranyl_diphosphate  (chloroplast)
   Genes: ATTanz_1_4G43900

10. geranylgeranyl_pyrophosphate_synthetase_d0 (reversible) (GPPS_h_REV_EXP_5), EC 2.5.1.29
   Diphosphate, Pyrophosphate + Geranylgeranyl_diphosphate + 8.45076 prot_G00951 => [PR0101] Isopentenyl_diphosphate + [PR010301] trans_trans-Farnesyl_diphosphate  (chloroplast)
   Genes: ATTanz_1_4G43900

11. geranylgeranyl pyrophosphate synthetase d0 (GPPS_h_EXP_6), EC 2.5.1.29
   [PR0101] Isopentenyl_diphosphate + [PR010301] trans_trans-Farnesyl_diphosphate + 11.6275 prot_Q76FS5 => Diphosphate, Pyrophosphate + Geranylgeranyl_diphosphate  (chloroplast)
   Genes: At1g17050

12. geranylgeranyl_pyrophosphate_synthetase_d0 (reversible) (GPPS_h_REV_EXP_6), EC 2.5.1.29
   Diphosphate, Pyrophosphate + Geranylgeranyl_diphosphate + 11.6275 prot_Q76FS5 => [PR0101] Isopentenyl_diphosphate + [PR010301] trans_trans-Farnesyl_diphosphate  (chloroplast)
   Genes: At1g17050

13. geranylgeranyl pyrophosphate synthetase d0 (GPPS_h_EXP_7), EC 2.5.1.29
   [PR0101] Isopentenyl_diphosphate + [PR010301] trans_trans-Farnesyl_diphosphate + 11.2293 prot_Q8S948 => Diphosphate, Pyrophosphate + Geranylgeranyl_diphosphate  (chloroplast)
   Genes: At1g78510

14. geranylgeranyl_pyrophosphate_synthetase_d0 (reversible) (GPPS_h_REV_EXP_7), EC 2.5.1.29
   Diphosphate, Pyrophosphate + Geranylgeranyl_diphosphate + 11.2293 prot_Q8S948 => [PR0101] Isopentenyl_diphosphate + [PR010301] trans_trans-Farnesyl_diphosphate  (chloroplast)
   Genes: At1g78510

15. geranylgeranyl pyrophosphate synthetase d0 (GPPS_h_EXP_8), EC 2.5.1.29
   [PR0101] Isopentenyl_diphosphate + [PR010301] trans_trans-Farnesyl_diphosphate + 7.83586 prot_G00570 + 7.39722 prot_G00963 => Diphosphate, Pyrophosphate + Geranylgeranyl_diphosphate  (chloroplast)
   Genes: ATTanz_1_2G18870 and ATTanz_1_4G45580

16. geranylgeranyl_pyrophosphate_synthetase_d0 (reversible) (GPPS_h_REV_EXP_8), EC 2.5.1.29
   Diphosphate, Pyrophosphate + Geranylgeranyl_diphosphate + 7.83586 prot_G00570 + 7.39722 prot_G00963 => [PR0101] Isopentenyl_diphosphate + [PR010301] trans_trans-Farnesyl_diphosphate  (chloroplast)
   Genes: ATTanz_1_2G18870 and ATTanz_1_4G45580

17. geranylgeranyl pyrophosphate synthetase d0 (GPPS_h_EXP_9), EC 2.5.1.29
   [PR0101] Isopentenyl_diphosphate + [PR010301] trans_trans-Farnesyl_diphosphate + 8.45076 prot_G00951 + 7.39722 prot_G00963 => Diphosphate, Pyrophosphate + Geranylgeranyl_diphosphate  (chloroplast)
   Genes: ATTanz_1_4G43900 and ATTanz_1_4G45580

18. geranylgeranyl_pyrophosphate_synthetase_d0 (reversible) (GPPS_h_REV_EXP_9), EC 2.5.1.29
   Diphosphate, Pyrophosphate + Geranylgeranyl_diphosphate + 8.45076 prot_G00951 + 7.39722 prot_G00963 => [PR0101] Isopentenyl_diphosphate + [PR010301] trans_trans-Farnesyl_diphosphate  (chloroplast)
   Genes: ATTanz_1_4G43900 and ATTanz_1_4G45580